Oxidative Phosphorylation in Saccharomyces cerevisiae S288C
Subsystem of imm904_new (hongzhonglu/Unified_Yeast_GEMs_Database), a genome-scale metabolic model of Saccharomyces cerevisiae S288C. It holds 13 reactions and 73 genes.
The model file names no subsystems; reactions are grouped by the subsystem or pathway that their identifiers have in BiGG, VMH, KEGG or MetaCyc, so a group may be only a fragment of its pathway.

1. ATP synthase Golgi Apparatus, EC 3.6.3.14
   ADP [Golgi_Apparatus] + 3 H [cytosol] + Phosphate [Golgi_Apparatus] -> ATP [Golgi_Apparatus] + H2O [Golgi_Apparatus] + 2 H [Golgi_Apparatus]
   Genes: VMA2 and VMA1 and VMA3 and VMA8 and VMA7 and VMA16 and VMA10 and VMA5 and VMA6 and STV1 and VMA4 and VMA11 and VMA13

2. ATP synthase mitochondrial, EC 3.6.3.14
   ADP [mitochondria] + 3 H [cytosol] + Phosphate [mitochondria] -> ATP [mitochondria] + H2O [mitochondria] + 2 H [mitochondria]
   Genes: (ATP8 and ATP6 and OLI1 and ATP1 and ATP3 and ATP16 and INH1 and ATP5 and ATP17 and ATP2 and ATP7 and ATP14 and ATP18 and ATP4 and ATP15) or (ATP8 and ATP6 and OLI1 and ATP1 and ATP3 and ATP16 and INH1 and ATP5 and TIM11 and ATP17 and ATP2 and ATP7 and ATP14 and ATP18 and ATP19 and ATP4 and ATP15 and ATP20)

3. ATP synthase vacuole, EC 3.6.3.14
   ADP [vacuole] + 3 H [cytosol] + Phosphate [vacuole] -> ATP [vacuole] + H2O [vacuole] + 2 H [vacuole]
   Genes: VMA2 and VMA1 and VMA3 and VMA8 and VMA7 and VMA16 and VMA10 and VMA5 and VMA6 and VPH1 and VMA4 and VMA11 and VMA13

4. formate dehydrogenase cytosolicmitochondrial, EC 1.2.2.1
   Formate [cytosol] + H [cytosol] + Ubiquinone 6 [mitochondria] -> CO2 [cytosol] + Ubiquinol 6 [mitochondria]

5. fumarate reductase, EC 1.3.5.1
   FADH2 + Fumarate -> FAD + Succinate  (mitochondria)
   Genes: OSM1

6. NADH dehydrogenase cytosolicmitochondrial, EC 1.6.99.3
   H [cytosol] + Nicotinamide adenine dinucleotide reduced [cytosol] + Ubiquinone 6 [mitochondria] -> NAD+ [cytosol] + Ubiquinol 6 [mitochondria]
   Genes: NDE1 or NDE2

7. NADH dehydrogenase mitochondrial, EC 1.6.99.3
   H + Nicotinamide adenine dinucleotide reduced + Ubiquinone 6 -> NAD+ + Ubiquinol 6  (mitochondria)
   Genes: NDI1 or ACP1

8. inorganic diphosphatase, EC 3.6.1.1
   H2O + Diphosphate -> H + 2 Phosphate  (mitochondria)
   Genes: PPA2

9. succinate dehydrogenase ubiquinone 6 mitochondrial, EC 1.3.5.1
   FADH2 + Ubiquinone 6 <-> FAD + Ubiquinol 6  (mitochondria)
   Genes: (SDH4 and SDH3 and SDH1 and SDH2) or (SDH3 and SDH1 and SDH2 and SHH4) or (SDH4 and SDH1 and SDH2 and SHH3) or (SDH4 and SDH9 and SDH3 and SDH2)

10. thioredoxin reductase NADPH, EC 1.6.4.5, 1.8.1.9
   H + Nicotinamide adenine dinucleotide phosphate reduced + Oxidized thioredoxin -> NADP+ + Reduced thioredoxin  (cytosol)
   Genes: (TRR1 and TRR1) or TRX1 or (TRR1 and TRX2)

11. Cytochrome c peroxidase mitochondrial
   2 Ferrocytochrome c + Hydrogen peroxide -> 2 Ferricytochrome c + 2 H2O  (mitochondria)
   Genes: (CCP1 and CYC1) or (CCP1 and CYC7)

12. ubiquinol 6 cytochrome c reductase
   2 Ferricytochrome c [mitochondria] + 1.5 H [mitochondria] + Ubiquinol 6 [mitochondria] -> 2 Ferrocytochrome c [mitochondria] + 1.5 H [cytosol] + Ubiquinone 6 [mitochondria]
   Genes: ((COB and COR1 and QCR7 and RIP1 and QCR6 and QCR9 and QCR10 and QCR8 and CYT1 and QCR2) and CYC7) or ((COB and COR1 and QCR7 and RIP1 and QCR6 and QCR9 and QCR10 and QCR8 and CYT1 and QCR2) and CYC1)

13. cytochrome c oxidase mitochondrial
   4 Ferrocytochrome c [mitochondria] + 6 H [mitochondria] + O2 [mitochondria] -> 4 Ferricytochrome c [mitochondria] + 2 H2O [mitochondria] + 6 H [cytosol]
   Genes: ((COX1 and COX2 and COX3 and COX9 and COX4 and COX13 and COX6 and COX12 and COX8 and COX7 and COX5A) and CYC7) or ((COX1 and COX2 and COX3 and COX9 and COX4 and COX13 and COX6 and COX12 and COX8 and COX7 and COX5A) and CYC1) or ((COX1 and COX2 and COX3 and COX9 and COX4 and COX13 and COX6 and COX5B and COX12 and COX8 and COX7) and CYC1) or ((COX1 and COX2 and COX3 and COX9 and COX4 and COX13 and COX6 and COX5B and COX12 and COX8 and COX7) and CYC7)